Path2Models BMID000000140262: Fructose and mannose metabolism
Organism: Corynebacterium pseudotuberculosis 3/99-5
14 reactions and 21 genes.
The model assigns no subsystems; reactions are grouped by the KEGG pathway of their KEGG reaction, so a group may be only a fragment of its pathway. Arrows are two-way because the pipeline did not curate directions.

- D-fructofuranose 1,6-bisphosphate(4-) ⇌ D-glyceraldehyde 3-phosphate + glycerone phosphate in the intracellular. D-fructose-1,6-bisphosphate D-glyceraldehyde-3-phosphate-lyase (glycerone-phosphate-forming) (EC 4.1.2.13), encoded by Cp3995_1911 or MetaCyc_GJTM_1968_MONOMER. KEGG R01068, R01070.
- glycerone phosphate ⇌ D-glyceraldehyde 3-phosphate in the intracellular. D-glyceraldehyde-3-phosphate aldose-ketose-isomerase (EC 5.3.1.1), encoded by Cp3995_1129 or MetaCyc_GJTM_1162_MONOMER. KEGG R01015.
- D-glyceraldehyde + glycerone phosphate ⇌ D-fructofuranose 1-phosphate(2-) in the intracellular. D-Fructose 1-phosphate D-glyceraldehyde-3-phosphate-lyase (EC 4.1.2.13), encoded by Cp3995_1911. KEGG R02568.
- 2 H(+) + Protein histidine + D-fructofuranose 1-phosphate(2-) ⇌ beta-D-fructofuranose + Protein N(pi)-phospho-L-histidine in the intracellular. Protein-N(pai)-phosphohistidine:sugar N(pai)-phosphotransferase (EC 2.7.1.69), encoded by Cp3995_1264 or Cp3995_1357. KEGG R03232.
- H(+) + ADP + D-fructofuranose 1-phosphate(2-) ⇌ beta-D-fructofuranose + ATP in the intracellular. ATP:D-fructose 1-phosphotransferase (EC 2.7.1.3), encoded by Cp3995_1264 or Cp3995_1357. KEGG R00866.
- H(+) + D-fructofuranose 1,6-bisphosphate(4-) + ADP ⇌ ATP + D-fructofuranose 1-phosphate(2-) in the intracellular. ATP:D-fructose-1-phosphate 6-phosphotransferase (EC 2.7.1.56), encoded by Cp3995_1263 or MetaCyc_GJTM_1301_MONOMER. KEGG R02071.
- H(+) + D-fructofuranose 1,6-bisphosphate(4-) + ADP ⇌ ATP + beta-D-fructofuranose 6-phosphate(2-) in the intracellular. ATP:D-fructose-6-phosphate 1-phosphotransferase (EC 2.7.1.11), encoded by Cp3995_0893 or Cp3995_0750 or MetaCyc_GJTM_917_MONOMER. KEGG R00756, R04779.
- H2O + D-fructofuranose 1,6-bisphosphate(4-) ⇌ beta-D-fructofuranose 6-phosphate(2-) + phosphate in the intracellular. D-Fructose-1,6-bisphosphate 1-phosphohydrolase (EC 3.1.3.11), encoded by Cp3995_0750 or Cp3995_0893 or MetaCyc_GJTM_773_MONOMER. KEGG R00762, R04780.
- beta-D-fructofuranose 6-phosphate(2-) ⇌ D-mannopyranose 6-phosphate(2-) in the intracellular. D-mannose-6-phosphate aldose-ketose-isomerase (EC 5.3.1.8), encoded by Cp3995_0517 or MetaCyc_GJTM_533_MONOMER. KEGG R00772, R01819.
- alpha-D-mannose 1-phosphate(2-) ⇌ D-mannopyranose 6-phosphate(2-) in the intracellular. D-mannose 6-phosphate 1,6-phosphomutase (EC 5.4.2.8), encoded by Cp3995_0165 or Cp3995_0478 or Cp3995_0514 or MetaCyc_GJTM_494_MONOMER or MetaCyc_GJTM_530_MONOMER. KEGG R01818.
- H(+) + D-fructofuranose 1,6-bisphosphate(4-) + phosphate ⇌ diphosphate(3-) + beta-D-fructofuranose 6-phosphate(2-) in the intracellular. diphosphate:D-fructose-6-phosphate 1-phosphotransferase (EC 2.7.1.90), encoded by Cp3995_0750 or Cp3995_0893 or MetaCyc_GJTM_917_MONOMER. KEGG R00764, R02073.
- H(+) + GTP + alpha-D-mannose 1-phosphate(2-) ⇌ diphosphate(3-) + GDP-alpha-D-mannose in the intracellular. GTP:alpha-D-mannose-1-phosphate guanylyltransferase (EC 2.7.7.13), encoded by Cp3995_0510 or MetaCyc_GJTM_526_MONOMER. KEGG R00885.
- H(+) + GDP-alpha-D-mannose + phosphate ⇌ H(+) + GDP(2-) + alpha-D-mannose 1-phosphate(2-) in the intracellular. GDP:D-mannose-1-phosphate guanylyltransferase (EC 2.7.7.22), encoded by Cp3995_0510 or MetaCyc_GJTM_526_MONOMER. KEGG R00883.
- L-rhamnofuranose ⇌ L-rhamnopyranose in the intracellular. R02438, no gene assigned. KEGG R02438.